Model Exported from COBRA Toolbox (hongzhonglu/yeast_GEM_multi_omics_analysis): Phenylalanine metabolism
Organism: Saccharomyces cerevisiae S288C
6 reactions and 9 genes.

1. aldehyde dehydrogenase (2-phenylethanol, NAD) (r_0169)
   H+ + NADH + phenylacetaldehyde -> 2-phenylethanol + NAD  (cytoplasm)
   Genes: ADH5 [YBR145W] or SFA1 [YDL168W] or ADH1 [YOL086C]

2. aldehyde dehydrogenase (2-phenylethanol, NAD) (r_0170)
   H+ + NADH + phenylacetaldehyde -> 2-phenylethanol + NAD  (cytoplasm)
   Genes: ADH4 [YGL256W] or ADH3 [YMR083W]

3. aldehyde dehydrogenase (2-phenylethanol, NADP) (r_0171)
   H+ + NADPH + phenylacetaldehyde -> 2-phenylethanol + NADP(+)  (cytoplasm)
   Genes: ADH7 [YCR105W] or ADH6 [YMR318C]

4. D-amino-acid N-acetyltransferase HPA3 (DNT) (EC 2.3.1.36) (EC 2.3.1.48) (Histone and other protein acetyltransferase 3) (r_4340)
   acetyl-CoA + [protein]-L-lysine <-> CoA + H+ + [protein]-N(6)-acetyl-L-lysine  (cytoplasm)
   Genes: HPA3 [YEL066W]
   Note: added after new annotation (PR #142)

5. R06790 (r_4568)
   H+ + phenylacetic acid -> 4-hydroxyphenyl acetate  (cytoplasm)
   Note: metabolites observed in metabolomics data (PR #156) | MetaNetX ID curated (PR #220)

6. D-phenylalanine N-acetyltransferase (r_4751)
   acetyl-CoA + D-phenylalanine -> CoA + N-acetyl-D-phenylalanine  (cytoplasm)
   Genes: HPA3 [YEL066W] or HPA2 [YPR193C]
   Note: New rxns from databases curation (PR #304)

Genes: ADH5, SFA1, ADH1, ADH4, ADH3, ADH7, ADH6, HPA3, HPA2